iJO1366b (jarlemag/Metabolic-network-analysis): Transport, Outer Membrane Porin (part 2 of 2)
Organism: Escherichia coli str. K-12 substr. MG1655
270 reactions and 7 genes.

134. Glycerol-3-phosphate transport via diffusion (extracellular to periplasm)
   Glycerol 3-phosphate [extracellular] ⇌ Glycerol 3-phosphate [periplasm]
   Genes: phoE or ompF or ompN or ompC

135. D-glycerate transport via diffusion (extracellular to periplasm)
   (R)-Glycerate [extracellular] ⇌ (R)-Glycerate [periplasm]
   Genes: phoE or ompF or ompN or ompC

136. glycolate transport via diffusion (extracellular to periplasm)
   Glycolate [extracellular] ⇌ Glycolate [periplasm]
   Genes: phoE or ompF or ompN or ompC

137. glycerol transport via diffusion (extracellular to periplasm)
   Glycerol [extracellular] ⇌ Glycerol [periplasm]
   Genes: phoE or ompF or ompN or ompC

138. Glycine transport via diffusion (extracellular to periplasm)
   Glycine [extracellular] ⇌ Glycine [periplasm]
   Genes: phoE or ompF or ompN or ompC

139. GMP transport via diffusion (extracellular to periplasm)
   GMP [extracellular] ⇌ GMP [periplasm]
   Genes: ompN or ompC or phoE or ompF

140. guanosine transport via diffusion (extracellular to periplasm)
   Guanosine [extracellular] ⇌ Guanosine [periplasm]
   Genes: phoE or ompF or ompN or ompC

141. glutathione (ox) transport via diffusion (extracellular to periplasm)
   Oxidized glutathione [extracellular] ⇌ Oxidized glutathione [periplasm]
   Genes: phoE or ompF or ompN or ompC

142. glutathione transport via diffusion (extracellular to periplasm)
   Reduced glutathione [extracellular] ⇌ Reduced glutathione [periplasm]
   Genes: phoE or ompF or ompN or ompC

143. GTP transport via diffusion (extracellular to periplasm)
   GTP [extracellular] ⇌ GTP [periplasm]
   Genes: phoE or ompF or ompN or ompC

144. hydrogen peroxide transport via diffusion (external)
   Hydrogen peroxide [extracellular] ⇌ Hydrogen peroxide [periplasm]
   Genes: phoE or ompF or ompN or ompC

145. H2O transport via diffusion (extracellular to periplasm)
   H2O [extracellular] ⇌ H2O [periplasm]
   Genes: ompA or ompL or ompC or phoE or ompG or ompN or ompF (can also be spontaneous)

146. h2s transport via diffusion (extracellular to periplasm)
   Hydrogen sulfide [extracellular] ⇌ Hydrogen sulfide [periplasm]
   Genes: phoE or ompF or ompN or ompC

147. hydrogen transport via diffusion (extracellular to periplasm)
   H2 [extracellular] ⇌ H2 [periplasm]
   Genes: phoE or ompF or ompN or ompC

148. 3-hydroxycinnamic acid transport via diffusion (extracellular to periplasm)
   3-hydroxycinnamic acid [extracellular] ⇌ 3-hydroxycinnamic acid [periplasm]
   Genes: phoE or ompF or ompN or ompC

149. mercury (Hg+2) transport via diffusion (extracellular to periplasm)
   Hg2+ [extracellular] ⇌ Hg2+ [periplasm]
   Genes: phoE or ompF or ompN or ompC

150. L-histidine transport via diffusion (extracellular to periplasm)
   L-Histidine [extracellular] ⇌ L-Histidine [periplasm]
   Genes: phoE or ompF or ompN or ompC

151. L-homoserine transport via diffusion (extracellular to periplasm)
   L-Homoserine [extracellular] ⇌ L-Homoserine [periplasm]
   Genes: phoE or ompF or ompN or ompC

152. 3-(3-hydroxyphenyl)propionate transport via diffusion (extracellular to periplasm)
   3-(3-hydroxy-phenyl)propionate [extracellular] ⇌ 3-(3-hydroxy-phenyl)propionate [periplasm]
   Genes: ompF or ompN or ompC or phoE

153. Hexanoate transport via diffusion (extracellular to periplasm)
   Hexanoate (n-C6:0) [extracellular] ⇌ Hexanoate (n-C6:0) [periplasm]
   Genes: ompC or phoE or ompF or ompN

154. Hypoxanthine transport via diffusion (extracellular to periplasm)
   Hypoxanthine [extracellular] ⇌ Hypoxanthine [periplasm]
   Genes: phoE or ompF or ompN or ompC

155. proton transport via diffusion (extracellular to periplasm)
   H+ [extracellular] ⇌ H+ [periplasm]
   Genes: ompF or ompN or ompC or phoE

156. L-idonate transport via diffusion (extracellular to periplasm)
   L-Idonate [extracellular] ⇌ L-Idonate [periplasm]
   Genes: phoE or ompF or ompN or ompC

157. L-isoleucine transport via diffusion (extracellular to periplasm)
   L-Isoleucine [extracellular] ⇌ L-Isoleucine [periplasm]
   Genes: phoE or ompF or ompN or ompC

158. IMP transport via diffusion (extracellular to periplasm)
   IMP [extracellular] ⇌ IMP [periplasm]
   Genes: phoE or ompF or ompN or ompC

159. Indole transport via diffusion (extracellular to periplasm)
   Indole [extracellular] ⇌ Indole [periplasm]
   Genes: phoE or ompF or ompN or ompC

160. inositol transport via diffusion (extracellular to periplasm)
   myo-Inositol [extracellular] ⇌ myo-Inositol [periplasm]
   Genes: phoE or ompF or ompN or ompC

161. isethionate transport via diffusion (extracellular to periplasm)
   Isethionic acid [extracellular] ⇌ Isethionic acid [periplasm]
   Genes: phoE or ompF or ompN or ompC

162. potassium transport via diffusion (extracellular to periplasm)
   potassium [extracellular] ⇌ potassium [periplasm]
   Genes: phoE or ompF or ompN or ompC

163. L-lactate transport via diffusion (extracellular to periplasm)
   L-Lactate [extracellular] ⇌ L-Lactate [periplasm]
   Genes: ompF or ompN or ompC or phoE

164. L-alanyl-D-glutamate transport via diffusion (extracellular to periplasm)
   L-alanine-D-glutamate [extracellular] ⇌ L-alanine-D-glutamate [periplasm]
   Genes: ompC or ompN or phoE or ompF

165. L-alanyl-L-glutamate transport via diffusion (extracellular to periplasm)
   L-alanine-L-glutamate [extracellular] ⇌ L-alanine-L-glutamate [periplasm]
   Genes: ompC or ompN or phoE or ompF

166. Lactose transport via diffusion (extracellular to periplasm)
   Lactose [extracellular] ⇌ Lactose [periplasm]
   Genes: phoE or ompF or ompN or ompC

167. L-leucine transport via diffusion (extracellular to periplasm)
   L-Leucine [extracellular] ⇌ L-Leucine [periplasm]
   Genes: phoE or ompF or ompN or ompC

168. lipoate transport via diffusion (extracellular to periplasm)
   Lipoate [extracellular] ⇌ Lipoate [periplasm]
   Genes: ompN or ompC or ompF or phoE

169. L-lysine transport via diffusion (extracellular to periplasm)
   L-Lysine [extracellular] ⇌ L-Lysine [periplasm]
   Genes: phoE or ompF or ompN or ompC

170. L-Lyxose transport via diffusion (extracellular to periplasm)
   L-Lyxose [extracellular] ⇌ L-Lyxose [periplasm]
   Genes: phoE or ompF or ompN or ompC

171. D-Malate transport via diffusion (extracellular to periplasm)
   D-Malate [extracellular] ⇌ D-Malate [periplasm]
   Genes: ompC or ompN or phoE or ompF

172. Malate transport via diffusion (extracellular to periplasm)
   L-Malate [extracellular] ⇌ L-Malate [periplasm]
   Genes: phoE or ompF or ompN or ompC

173. Mannose 6-phosphate transport via diffusion (extracellular to periplasm)
   D-Mannose 6-phosphate [extracellular] ⇌ D-Mannose 6-phosphate [periplasm]
   Genes: phoE or ompF or ompN or ompC

174. 2-O-alpha-mannosyl-D-glycerate transport via diffusion (extracellular to periplasm)
   2(alpha-D-Mannosyl)-D-glycerate [extracellular] ⇌ 2(alpha-D-Mannosyl)-D-glycerate [periplasm]
   Genes: phoE or ompF or ompN or ompC

175. D-mannose transport via diffusion (extracellular to periplasm)
   D-Mannose [extracellular] ⇌ D-Mannose [periplasm]
   Genes: phoE or ompF or ompN or ompC

176. melibiose transport via diffusion (extracellular to periplasm)
   Melibiose [extracellular] ⇌ Melibiose [periplasm]
   Genes: phoE or ompF or ompN or ompC

177. Methanol transport via diffusion (extracellular to periplasm)
   Methanol [extracellular] ⇌ Methanol [periplasm]
   Genes: ompN or ompF or ompC or phoE

178. D-methionine transport via diffusion (extracellular to periplasm)
   D-Methionine [extracellular] ⇌ D-Methionine [periplasm]
   Genes: phoE or ompF or ompN or ompC

179. L-methionine S-oxide diffusion (extracellular)
   L-Methionine Sulfoxide [extracellular] ⇌ L-Methionine Sulfoxide [periplasm]
   Genes: phoE or ompF or ompN or ompC

180. L-methionine R-oxide diffusion (extracellular)
   L-methionine-R-sulfoxide [extracellular] ⇌ L-methionine-R-sulfoxide [periplasm]
   Genes: phoE or ompF or ompN or ompC

181. L-methionine transport via diffusion (extracellular to periplasm)
   L-Methionine [extracellular] ⇌ L-Methionine [periplasm]
   Genes: phoE or ompF or ompN or ompC

182. magnesium (Mg+2) transport via diffusion (extracellular to periplasm)
   magnesium [extracellular] ⇌ magnesium [periplasm]
   Genes: phoE or ompF or ompN or ompC

183. Minocycline transport via diffusion (extracellular to periplasm)
   minocycline [extracellular] ⇌ minocycline [periplasm]
   Genes: ompN or ompC or ompF or phoE

184. S-methyl-L-methionine transport via diffusion (extracellular to periplasm)
   S-Methyl-L-methionine [extracellular] ⇌ S-Methyl-L-methionine [periplasm]
   Genes: phoE or ompF or ompN or ompC

185. mannitol transport via diffusion (extracellular to periplasm)
   D-Mannitol [extracellular] ⇌ D-Mannitol [periplasm]
   Genes: phoE or ompF or ompN or ompC

186. Manganese (Mn+2) transport via diffusion (extracellular to periplasm)
   Mn2+ [extracellular] ⇌ Mn2+ [periplasm]
   Genes: phoE or ompF or ompN or ompC

187. molybdate transport via diffusion (extracellular to periplasm)
   Molybdate [extracellular] ⇌ Molybdate [periplasm]
   Genes: phoE or ompF or ompN or ompC

188. methanesulfonate transport via diffusion (extracellular to periplasm)
   methanesulfonate [extracellular] ⇌ methanesulfonate [periplasm]
   Genes: phoE or ompF or ompN or ompC

189. nitrious oxide transport via diffusion (extracellular to periplasm)
   Nitrous oxide [extracellular] ⇌ Nitrous oxide [periplasm]
   Genes: phoE or ompF or ompN or ompC

190. Nicotinic acid transport via diffusion (extracellular to periplasm)
   Nicotinate [extracellular] ⇌ Nicotinate [periplasm]
   Genes: phoE or ompF or ompN or ompC

191. sodium transport via diffusion (extracellular to periplasm)
   Sodium [extracellular] ⇌ Sodium [periplasm]
   Genes: phoE or ompF or ompN or ompC

192. ammonia transport via diffusion (extracellular to periplasm)
   Ammonium [extracellular] ⇌ Ammonium [periplasm]
   Genes: phoE or ompF or ompN or ompC

193. nickel transport via diffusion (extracellular to periplasm)
   nickel [extracellular] ⇌ nickel [periplasm]
   Genes: phoE or ompF or ompN or ompC

194. NMN transport via diffusion (extracellular to periplasm)
   NMN [extracellular] ⇌ NMN [periplasm]
   Genes: phoE or ompF or ompN or ompC

195. nitrite transport via diffusion (extracellular to periplasm)
   Nitrite [extracellular] ⇌ Nitrite [periplasm]
   Genes: phoE or ompF or ompN or ompC

196. nitrate transport via diffusion (extracellular to periplasm)
   Nitrate [extracellular] ⇌ Nitrate [periplasm]
   Genes: ompN or phoE or ompF or ompC

197. nitric oxide transport via diffusion (extracellular to periplasm)
   Nitric oxide [extracellular] ⇌ Nitric oxide [periplasm]
   Genes: phoE or ompF or ompN or ompC

198. superoxide anion transport via diffusion (extracellular to periplasm)
   Superoxide anion [extracellular] ⇌ Superoxide anion [periplasm]
   Genes: ompN or ompC or phoE or ompF

199. oxygen transport via diffusion (extracellular to periplasm)
   O2 [extracellular] ⇌ O2 [periplasm]
   Genes: phoE or ompF or ompN or ompC

200. Octanoate transport via diffusion (extracellular to periplasm)
   octanoate (n-C8:0) [extracellular] ⇌ octanoate (n-C8:0) [periplasm]
   Genes: phoE or ompF or ompN or ompC

201. ornithine transport via diffusion (extracellular to periplasm)
   Ornithine [extracellular] ⇌ Ornithine [periplasm]
   Genes: phoE or ompF or ompN or ompC

202. Orotate transport via diffusion (extracellular to periplasm)
   Orotate [extracellular] ⇌ Orotate [periplasm]
   Genes: ompC or ompN or ompF or phoE

203. phenethylacetaldehyde transport via diffusion (extracellular to periplasm)
   Phenylacetaldehyde [extracellular] ⇌ Phenylacetaldehyde [periplasm]
   Genes: phoE or ompF or ompN or ompC

204. phenethylamine transport via diffusion (extracellular to periplasm)
   Phenethylamine [extracellular] ⇌ Phenethylamine [periplasm]
   Genes: phoE or ompF or ompN or ompC

205. L-phenylalanine transport via diffusion (extracellular to periplasm)
   L-Phenylalanine [extracellular] ⇌ L-Phenylalanine [periplasm]
   Genes: phoE or ompF or ompN or ompC

206. phosphate transport via diffusion (extracellular to periplasm)
   Phosphate [extracellular] ⇌ Phosphate [periplasm]
   Genes: phoE or ompF or ompN or ompC

207. Pantothenate transport via diffusion (extracellular to periplasm)
   (R)-Pantothenate [extracellular] ⇌ (R)-Pantothenate [periplasm]
   Genes: phoE or ompF or ompN or ompC

208. propanal transport via diffusion (extracellular to periplasm)
   Propanal [extracellular] ⇌ Propanal [periplasm]
   Genes: phoE or ompF or ompN or ompC

209. propionate transport via diffusion
   Propionate (n-C3:0) [extracellular] ⇌ Propionate (n-C3:0) [periplasm]
   Genes: ompN or ompF or ompC or phoE

210. 3-phenylpropionate transport via diffusion (extracellular to periplasm)
   Phenylpropanoate [extracellular] ⇌ Phenylpropanoate [periplasm]
   Genes: phoE or ompF or ompN or ompC

211. Phosphonate transport via diffusion (extracellular to periplasm)
   Phosphonate [extracellular] ⇌ Phosphonate [periplasm]
   Genes: phoE or ompF or ompN or ompC

212. L-Prolinylglycine transport via diffusion (extracellular to periplasm)
   L-Prolinylglycine [extracellular] ⇌ L-Prolinylglycine [periplasm]
   Genes: phoE or ompF or ompN or ompC

213. L-proline transport via diffusion (extracellular to periplasm)
   L-Proline [extracellular] ⇌ L-Proline [periplasm]
   Genes: ompN or ompC or phoE or ompF

214. psicoselysine transporter via diffusion (extracellular)
   psicoselysine [extracellular] ⇌ psicoselysine [periplasm]
   Genes: ompC or ompN or phoE or ompF

215. phospho-L-serine transport via diffusion (extracellular to periplasm)
   O-Phospho-L-serine [extracellular] ⇌ O-Phospho-L-serine [periplasm]
   Genes: phoE or ompF or ompN or ompC

216. putrescine transport via diffusion (extracellular to periplasm)
   Putrescine [extracellular] ⇌ Putrescine [periplasm]
   Genes: phoE or ompF or ompN or ompC

217. pyridoxamine transport via diffusion (extracellular)
   Pyridoxamine [extracellular] ⇌ Pyridoxamine [periplasm]
   Genes: ompC or ompF or ompN or phoE

218. pyridoxine transport via diffusion (extracellular)
   Pyridoxine [extracellular] ⇌ Pyridoxine [periplasm]
   Genes: ompC or ompF or ompN or phoE

219. pyridoxal transport via diffusion (extracellular)
   Pyridoxal [extracellular] ⇌ Pyridoxal [periplasm]
   Genes: ompC or ompF or ompN or phoE

220. pyruvate transport via diffusion (extracellular to periplasm)
   Pyruvate [extracellular] ⇌ Pyruvate [periplasm]
   Genes: phoE or ompF or ompN or ompC

221. Quinate transport via diffusion (extracellular to periplasm)
   Quinate [extracellular] ⇌ Quinate [periplasm]
   Genes: ompC or ompN or phoE or ompF

222. Ribose 5-phosphate transport via diffusion (extracellular to periplasm)
   alpha-D-Ribose 5-phosphate [extracellular] ⇌ alpha-D-Ribose 5-phosphate [periplasm]
   Genes: phoE or ompF or ompN or ompC

223. ribose transport via diffusion (extracellular to periplasm)
   D-Ribose [extracellular] ⇌ D-Ribose [periplasm]
   Genes: phoE or ompF or ompN or ompC

224. L-rhamnose transport via diffusion (extracellular to periplasm)
   L-Rhamnose [extracellular] ⇌ L-Rhamnose [periplasm]
   Genes: ompC or phoE or ompF or ompN

225. D-sorbitol transport via diffusion (extracellular to periplasm)
   D-Sorbitol [extracellular] ⇌ D-Sorbitol [periplasm]
   Genes: phoE or ompF or ompN or ompC

226. selenate transport via diffusion (extracellular to periplasm)
   Selenate [extracellular] ⇌ Selenate [periplasm]
   Genes: ompN or ompF or ompC or phoE

227. L-serine transport via diffusion (extracellular to periplasm)
   L-Serine [extracellular] ⇌ L-Serine [periplasm]
   Genes: phoE or ompF or ompN or ompC

228. shikimate transport via diffusion (extracellular to periplasm)
   Shikimate [extracellular] ⇌ Shikimate [periplasm]
   Genes: phoE or ompF or ompN or ompC

229. selenite transport via diffusion (extracellular to periplasm)
   selenite [extracellular] ⇌ selenite [periplasm]
   Genes: ompN or ompF or ompC or phoE

230. SO2 transport via diffusion (extracellular to periplasm)
   sulfur dioxide [extracellular] ⇌ sulfur dioxide [periplasm]
   Genes: phoE or ompF or ompN or ompC

231. sulfite transport via diffusion (extracellular to periplasm)
   Sulfite [extracellular] ⇌ Sulfite [periplasm]
   Genes: phoE or ompF or ompN or ompC

232. sulfate transport via diffusion (extracellular to periplasm)
   Sulfate [extracellular] ⇌ Sulfate [periplasm]
   Genes: phoE or ompF or ompN or ompC

233. spermidine transport via diffusion (extracellular to periplasm)
   Spermidine [extracellular] ⇌ Spermidine [periplasm]
   Genes: phoE or ompF or ompN or ompC

234. succinate transport via diffusion (extracellular to periplasm)
   Succinate [extracellular] ⇌ Succinate [periplasm]
   Genes: phoE or ompF or ompN or ompC

235. sucrose transport transport via diffusion (extracellular to periplasm)
   Sucrose [extracellular] ⇌ Sucrose [periplasm]
   Genes: phoE or ompF or ompN or ompC

236. sulfoaceate transport via diffusion (extracellular to periplasm)
   sulfoacetate [extracellular] ⇌ sulfoacetate [periplasm]
   Genes: ompN or ompC or phoE or ompF

237. D-tartrate transport via diffusion (extracellular to periplasm)
   D-tartrate [extracellular] ⇌ D-tartrate [periplasm]
   Genes: ompN or ompC or phoE or ompF

238. Tartrate transport via diffusion (extracellular to periplasm)
   L-tartrate [extracellular] ⇌ L-tartrate [periplasm]
   Genes: phoE or ompF or ompN or ompC

239. taurine transport via diffusion (extracellular to periplasm)
   Taurine [extracellular] ⇌ Taurine [periplasm]
   Genes: phoE or ompF or ompN or ompC

240. Thiocyanate transport via diffusion (extracellular to periplasm)
   Thiocyanate [extracellular] ⇌ Thiocyanate [periplasm]
   Genes: phoE or ompF or ompN or ompC

241. thymidine transport via diffusion (extracellular to periplasm)
   Thymidine [extracellular] ⇌ Thymidine [periplasm]
   Genes: phoE or ompF or ompN or ompC

242. Thiamine transport via diffusion (extracellular to periplasm)
   Thiamin [extracellular] ⇌ Thiamin [periplasm]
   Genes: phoE or ompF or ompN or ompC

243. phospho-L-threonine transport via diffusion (extracellular to periplasm)
   L-Threonine O-3-phosphate [extracellular] ⇌ L-Threonine O-3-phosphate [periplasm]
   Genes: phoE or ompF or ompN or ompC

244. L-threonine transport via diffusion (extracellular to periplasm)
   L-Threonine [extracellular] ⇌ L-Threonine [periplasm]
   Genes: phoE or ompF or ompN or ompC

245. thymine transport via diffusion (extracellular to periplasm)
   Thymine [extracellular] ⇌ Thymine [periplasm]
   Genes: ompF or ompN or ompC or phoE

246. Trimethylamine N-oxide transport via diffusion (extracellular to periplasm)
   Trimethylamine N-oxide [extracellular] ⇌ Trimethylamine N-oxide [periplasm]
   Genes: phoE or ompF or ompN or ompC

247. Trimethylamine transport via diffusion (extracellular to periplasm)
   trimethylamine [extracellular] ⇌ trimethylamine [periplasm]
   Genes: phoE or ompF or ompN or ompC

248. trehalose transport via diffusion (extracellular to periplasm)
   Trehalose [extracellular] ⇌ Trehalose [periplasm]
   Genes: phoE or ompF or ompN or ompC

249. L-tryptophan transport via diffusion (extracellular to periplasm)
   L-Tryptophan [extracellular] ⇌ L-Tryptophan [periplasm]
   Genes: phoE or ompF or ompN or ompC

250. thiosulfate transport via diffusion (extracellular to periplasm)
   Thiosulfate [extracellular] ⇌ Thiosulfate [periplasm]
   Genes: phoE or ompF or ompN or ompC

251. Tetracycline transport via diffusion (extracellular to periplasm)
   tetracycline [extracellular] ⇌ tetracycline [periplasm]
   Genes: ompN or ompC or ompF or phoE

252. tungstate transport via diffusion (extracellular to periplasm)
   tungstate [extracellular] ⇌ tungstate [periplasm]
   Genes: ompC or ompN or phoE or ompF

253. tyramine transport via diffusion (extracellular to periplasm)
   Tyramine [extracellular] ⇌ Tyramine [periplasm]
   Genes: phoE or ompF or ompN or ompC

254. phopho-L-tyrosine transport via diffusion (extracellular to periplasm)
   Phosphotyrosine [extracellular] ⇌ Phosphotyrosine [periplasm]
   Genes: ompC or phoE or ompF or ompN

255. L-tyrosine transport via diffusion (extracellular to periplasm)
   L-Tyrosine [extracellular] ⇌ L-Tyrosine [periplasm]
   Genes: phoE or ompF or ompN or ompC

256. UDP-N-acetyl-D-glucosamine transport via diffusion (extracellular to periplasm)
   UDP-N-acetyl-D-glucosamine [extracellular] ⇌ UDP-N-acetyl-D-glucosamine [periplasm]
   Genes: phoE or ompF or ompN or ompC

257. UDP-N-acetyl-D-galactosamine transport via diffusion (extracellular to periplasm)
   UDP-N-acetyl-D-galactosamine [extracellular] ⇌ UDP-N-acetyl-D-galactosamine [periplasm]
   Genes: phoE or ompF or ompN or ompC

258. UDPgalactose transport via diffusion (extracellular to periplasm)
   UDPgalactose [extracellular] ⇌ UDPgalactose [periplasm]
   Genes: phoE or ompF or ompN or ompC

259. UDP-D-glucuronate transport via diffusion (extracellular to periplasm)
   UDP-D-glucuronate [extracellular] ⇌ UDP-D-glucuronate [periplasm]
   Genes: phoE or ompF or ompN or ompC

260. UDPglucose transport via diffusion (extracellular to periplasm)
   UDPglucose [extracellular] ⇌ UDPglucose [periplasm]
   Genes: phoE or ompF or ompN or ompC

261. UMP transport via diffusion (extracellular to periplasm)
   UMP [extracellular] ⇌ UMP [periplasm]
   Genes: ompF or ompN or ompC or phoE

262. uracil transport via diffusion (extracellular to periplasm)
   Uracil [extracellular] ⇌ Uracil [periplasm]
   Genes: phoE or ompF or ompN or ompC

263. Urea transport via diffusion (extracellular to periplasm)
   Urea [extracellular] ⇌ Urea [periplasm]
   Genes: phoE or ompF or ompN or ompC

264. L-valine transport via diffusion (extracellular to periplasm)
   L-Valine [extracellular] ⇌ L-Valine [periplasm]
   Genes: phoE or ompF or ompN or ompC

265. xanthine transport via diffusion (extracellular to periplasm)
   Xanthine [extracellular] ⇌ Xanthine [periplasm]
   Genes: phoE or ompF or ompN or ompC

266. XMP transport via diffusion (extracellular to periplasm)
   Xanthosine 5'-phosphate [extracellular] ⇌ Xanthosine 5'-phosphate [periplasm]
   Genes: phoE or ompF or ompN or ompC

267. xanthosine transport via diffusion (extracellular to periplasm)
   Xanthosine [extracellular] ⇌ Xanthosine [periplasm]
   Genes: phoE or ompF or ompN or ompC

268. L-xylulose transport via diffusion (extracellular to periplasm)
   L-Xylulose [extracellular] ⇌ L-Xylulose [periplasm]
   Genes: phoE or ompF or ompN or ompC

269. D-xylose transport via diffusion (extracellular to periplasm)
   D-Xylose [extracellular] ⇌ D-Xylose [periplasm]
   Genes: phoE or ompF or ompN or ompC

270. zinc (Zn+2) transport via diffusion (extracellular to periplasm)
   Zinc [extracellular] ⇌ Zinc [periplasm]
   Genes: phoE or ompF or ompN or ompC